AGORA2 Lachnoclostridium nov ERR2230132: Ubiquinone and other terpenoid-quinone biosynthesis
Organism: Lachnoclostridium nov ERR2230132
13 reactions.
Reactions are grouped by the subsystem they have in other AGORA2 strains.

1. Chorismate pyruvate lyase, EC 4.1.3.40
   chorismate -> 4-hydroxybenzoate + Pyruvate  (cytoplasm)

2. Hydroxybenzoate octaprenyltransferase, EC 2.5.1.39
   4-hydroxybenzoate + all-trans-Octaprenyl diphosphate -> 3-Octaprenyl-4-hydroxybenzoate + Diphosphate  (cytoplasm)

3. Octaprenyl-hydroxybenzoate decarboxylase, EC 4.1.1.-
   3-Octaprenyl-4-hydroxybenzoate + proton -> 2-Octaprenylphenol + Carbon dioxide  (cytoplasm)

4. 2-Octaprenylphenol hydroxylase (anaerobic)
   2-Octaprenylphenol + 2 ATP + 3 Water + Nicotinamide adenine dinucleotide -> 2-Octaprenyl-6-hydroxyphenol + 2 ADP + 3 proton + Nicotinamide adenine dinucleotide - reduced + 2 hydrogenphosphate  (cytoplasm)

5. 2-octaprenyl-6-hydroxyphenol methylase, EC 2.1.1.222, 2.1.1.64
   2-Octaprenyl-6-hydroxyphenol + S-Adenosyl-L-methionine -> 2-Octaprenyl-6-methoxyphenol + S-Adenosyl-L-homocysteine + proton  (cytoplasm)

6. 2-octaprenyl-6-methoxyphenol hydroxylase (anaerobic), EC 1.14.13.-
   2-Octaprenyl-6-methoxyphenol + 2 ATP + 3 Water + Nicotinamide adenine dinucleotide -> 2-Octaprenyl-6-methoxy-1,4-benzoquinol + 2 ADP + 3 proton + Nicotinamide adenine dinucleotide - reduced + 2 hydrogenphosphate  (cytoplasm)

7. 2-Octaprenyl-6-methoxy-benzoquinol methylase, EC 2.1.1.201
   2-Octaprenyl-6-methoxy-1,4-benzoquinol + S-Adenosyl-L-methionine -> 2-Octaprenyl-3-methyl-6-methoxy- 1,4-benzoquinol + S-Adenosyl-L-homocysteine + proton  (cytoplasm)

8. 2-Octaprenyl-3-methyl-6-methoxy-1,4-benzoquinol hydroxylase (anaerobic), EC 1.14.13.-
   2-Octaprenyl-3-methyl-6-methoxy- 1,4-benzoquinol + 2 ATP + 3 Water + Nicotinamide adenine dinucleotide -> 2-Octaprenyl-3-methyl-5-hydroxy-6-methoxy-1,4-benzoquinol + 2 ADP + 3 proton + Nicotinamide adenine dinucleotide - reduced + 2 hydrogenphosphate  (cytoplasm)

9. 3-Dimethylubiquinonol 3-methyltransferase, EC 2.1.1.64
   2-Octaprenyl-3-methyl-5-hydroxy-6-methoxy-1,4-benzoquinol + S-Adenosyl-L-methionine -> S-Adenosyl-L-homocysteine + proton + Ubiquinol-8  (cytoplasm)

10. S-adenosylmethione:2-demthylmenaquinone methyltransferase (menaquinone 7), reversed, EC 2.1.1.163
   S-Adenosyl-L-homocysteine + proton + Menaquinone 7 -> 2-Demethylmenaquinone 7 + S-Adenosyl-L-methionine  (cytoplasm)

11. 1,4-dihydroxy-2-naphthoate polyprenyltransferase, EC 2.5.1.74
   2-Demethylmenaquinone 7 + Carbon dioxide + Nicotinamide adenine dinucleotide - reduced + Diphosphate -> 1,4-Dihydroxy-2-naphthoate + all-trans-Heptaprenyl diphosphate + Nicotinamide adenine dinucleotide  (cytoplasm)

12. 1,4-dihydroxy-2-naphthoate octaprenyltransferase, EC 2.5.1.74
   1,4-Dihydroxy-2-naphthoate + proton + all-trans-Octaprenyl diphosphate -> 2-Demethylmenaquinol 8 + Carbon dioxide + Diphosphate  (cytoplasm)

13. S-adenosylmethione:2-demthylmenaquinole methyltransferase (menaquinone 8), EC 2.1.1.163
   2-Demethylmenaquinol 8 + S-Adenosyl-L-methionine -> S-Adenosyl-L-homocysteine + proton + Menaquinol 8  (cytoplasm)